nls_ecoli_cf_ColiPruned (nlarusstone/cf_fba): Cysteine Metabolism
Organism: an organism or community that the file does not name
6 reactions.
The model file names no subsystems; reactions are grouped by the subsystem or pathway that their identifiers have in BiGG, VMH, KEGG or MetaCyc, so a group may be only a fragment of its pathway.

1. Sulfate adenyltransferase, EC 2.7.7.4
   ATP + GTP + H2O + Sulfate -> Adenosine 5 phosphosulfate + GDP + Phosphate + Diphosphate  (internal_Species)

2. Adenylyl-sulfate kinase, EC 2.7.1.25
   Adenosine 5 phosphosulfate + ATP -> ADP + H + 3 Phosphoadenylyl sulfate  (internal_Species)

3. Phosphoadenylyl-sulfate reductase (glutaredoxin), EC 1.8.4.8
   glutaredoxin reduced + 3 Phosphoadenylyl sulfate -> glutaredoxin oxidized + 2 H + Adenosine 3 5 bisphosphate + Sulfite  (internal_Species)

4. 3',5'-bisphosphate nucleotidase, EC 3.1.3.7, 3.1.3.97
   H2O + Adenosine 3 5 bisphosphate -> AMP + Phosphate  (internal_Species)

5. Serine O-acetyltransferase, EC 2.3.1.30
   Acetyl CoA + L Serine <-> O Acetyl L serine + CoA  (internal_Species)

6. Cysteine synthase, EC 2.5.1.47, 2.5.1.65
   O Acetyl L serine + Hydrogen sulfide -> Acetate + L Cysteine + H  (internal_Species)